One subsystem of Lactobacillus crispatus strain UMNLC24 (Tjmoutinho/Lactobacillus), a genome-scale metabolic model of Lactobacillus crispatus: 7 reactions and 4 genes.
The model file names no subsystems; reactions are grouped by the subsystem or pathway that their identifiers have in BiGG, VMH, KEGG or MetaCyc, so a group may be only a fragment of its pathway.

1. N6-Acetyl-LL-2,6-diaminoheptanedioate amidohydrolase, EC 3.5.1.47
   H2O + N-acetyl-LL-2,6-diaminopimelate ⇌ Acetate + LL-2,6-Diaminopimelate  (cytosol)
   Genes: 47770__SBML_DOTWSBML_DOT__peg_._1491

2. LL-2,6-Diaminoheptanedioate 2-epimerase, EC 5.1.1.7
   LL-2,6-Diaminopimelate ⇌ meso-2,6-Diaminopimelate  (cytosol)
   Genes: 47770__SBML_DOTWSBML_DOT__peg_._984

3. meso-2,6-diaminoheptanedioate carboxy-lyase (L-lysine-forming), EC 4.1.1.20
   H+ + meso-2,6-Diaminopimelate → CO2 + L-Lysine  (cytosol)
   Genes: 47770__SBML_DOTWSBML_DOT__peg_._1493

4. UDP-N-acetylmuramoyl-L-alanyl-D-glutamate:(L)-meso-2,6-diaminoheptanedioate gamma-ligase (ADP-forming), EC 6.3.2.13
   ATP + meso-2,6-Diaminopimelate + UDP-N-acetylmuramoyl-L-alanyl-D-glutamate → ADP + Phosphate + H+ + UDP-N-acetylmuramoyl-L-alanyl-D-gamma-glutamyl-meso-2-6-diaminopimelate  (cytosol)

5. UDP-N-acetylmuramoyl-L-alanyl-D-glutamyl-meso-2,6-diaminoheptanedioate:D-alanyl-D-alanine ligase(ADP-forming), EC 6.3.2.10, 6.3.2.15
   ATP + Ala-Ala + UDP-N-acetylmuramoyl-L-alanyl-D-gamma-glutamyl-meso-2-6-diaminopimelate → ADP + Phosphate + H+ + UDP-N-acetylmuramoyl-L-alanyl-D-glutamyl-6-carboxy-L-lysyl-D-alanyl- D-alanine  (cytosol)

6. rxn03012, EC 3.5.99.-
   L-2-Amino-6-oxopimelate → H2O + H+ + tetrahydrodipicolinate  (cytosol)

7. Acetyl-CoA:L-2,3,4,5-tetrahydrodipicolinate N2-acetyltransferase, EC 2.3.1.89
   H2O + Acetyl-CoA + tetrahydrodipicolinate ⇌ CoA + L-2-Acetamido-6-oxopimelate  (cytosol)
   Genes: 47770__SBML_DOTWSBML_DOT__peg_._1492

Subsystem: Lysine biosynthesis